AGORA2 Acinetobacter haemolyticus TG19599: Pyrimidine synthesis
Organism: Acinetobacter haemolyticus TG19599
9 reactions and 30 genes.

1. Carbamoyl-Phosphate Synthase (Glutamine-Hydrolysing), EC 6.3.5.5
   2 ATP + L-glutamine + H2O + Bicarbonate -> 2 ADP + Carbamoyl phosphate + L-glutamate + 2 H+ + phosphate  (cytosol)
   Genes: B793_RS0106055 and B793_RS0106060

2. aspartate carbamoyltransferase, EC 2.1.3.2
   L-aspartate + Carbamoyl phosphate -> N-Carbamoyl-L-aspartate + H+ + phosphate  (cytosol)
   Genes: DS737_RS06910 or B793_RS0110075 or DS737_RS06915

3. Dihydroorotase, EC 3.5.2.3
   (S)-dihydroorotate + H2O <-> N-Carbamoyl-L-aspartate + H+  (cytosol)
   Genes: (pyrC or B793_RS0106475 or B793_RS0102995 or B793_RS0110080) or (WP_005082571.1 or B793_RS0106325)

4. CTP Synthase (Glutamine), EC 6.3.4.2
   ATP + L-glutamine + H2O + UTP -> ADP + CTP + L-glutamate + 2 H+ + phosphate  (cytosol)
   Genes: B793_RS0102895 or (B793_RS0116655 or argG)

5. dihydoorotic acid dehydrogenase (quinone8), EC 1.3.5.2
   (S)-dihydroorotate + Ubiquinone-8 -> Orotate + Ubiquinol-8  (cytosol)
   Genes: B793_RS0107050

6. Orotidine-5-phosphate pyrophosphate phosphoribosyltransferase, EC 2.4.2.10
   Orotate + 5-Phospho-alpha-D-ribose 1-diphosphate -> Orotidine 5-phosphate + Diphosphate  (cytosol)
   Genes: (WP_005087210.1 or B793_RS0109285) or (B793_RS0107040 or WP_005082766.1)

7. Orotidine-5-Phosphate Decarboxylase, EC 4.1.1.23
   H+ + Orotidine 5-phosphate -> CO2 + UMP  (cytosol)
   Genes: pyrF or B793_RS0108435

8. dihydroorotic acid (menaquinone-8), EC 1.3.5.2
   (S)-dihydroorotate + Menaquinone 8 -> Menaquinol 8 + Orotate  (cytosol)
   Genes: B793_RS0107050

9. yUMP synthetase, EC 4.2.1.70
   alpha-D-Ribose 5-phosphate + uracil <-> H2O + Pseudouridine 5-phosphate  (cytosol)
   Genes: ((B793_RS0109485 or B793_RS0102690) and B793_RS0103030) or (B793_RS0114000 and unknown gene and B793_RS0102410 and B793_RS0104270 and B793_RS0108705 and (B793_RS0102840 or B793_RS0115465))

Genes: DS737_RS06910, B793_RS0110075, DS737_RS06915, B793_RS0106055, B793_RS0106060, B793_RS0102895, B793_RS0116655, argG, B793_RS0107050, pyrC, B793_RS0106475, B793_RS0102995, B793_RS0110080, WP_005082571.1, B793_RS0106325, pyrF, B793_RS0108435, WP_005087210.1, B793_RS0109285, B793_RS0107040, WP_005082766.1, B793_RS0109485, B793_RS0102690, B793_RS0103030, B793_RS0114000, B793_RS0102410, B793_RS0104270, B793_RS0108705, B793_RS0102840, B793_RS0115465